One subsystem of filtered-Reactions.tbl (DriesClose/Validation-PaRMMoSaHN), a genome-scale metabolic model of an organism or community that the file does not name: 5 reactions and 2 genes.

1. alpha-D-Glucose 1-phosphate 1,6-phosphomutase, EC 5.4.2.2, 2.7.5.1
   Glucose-1-phosphate ⇌ D-glucose-6-phosphate  (cytosol)
   Genes: BCPNCO_11940
   KEGG R08639; MetaNetX MNXR102548

2. D-Ribose 1,5-phosphomutase, EC 5.4.2.7, 2.7.5.6
   Ribose 1-phosphate ⇌ ribose-5-phosphate  (cytosol)
   Genes: BCPNCO_10615 or BCPNCO_11940
   MetaNetX MNXR106810

3. alpha-D-Hexose 1-phosphate 1,6-phosphomutase, EC 5.4.2.2, 2.7.5.1
   alpha-D-Hexose 1-phosphate ⇌ alpha-D-Hexose 6-phosphate  (cytosol)
   Genes: BCPNCO_11940
   KEGG R03319; MetaNetX MNXR108091

4. alpha-D-glucose 1,6-phosphomutase, EC 5.4.2.2, 2.7.5.1
   Glucose-1-phosphate ⇌ beta-D-Glucose 6-phosphate  (cytosol)
   Genes: BCPNCO_11940

5. D-Ribose 1,5-phosphomutase, EC 5.4.2.7, 2.7.5.6
   Ribose 1-phosphate ⇌ alpha-D-Ribose 5-phosphate  (cytosol)
   Genes: BCPNCO_10615 or BCPNCO_11940

Subsystem: CDP-6-deoxy-D-gulose biosynthesis